Purine metabolism in an organism or community that the file does not name
Subsystem of SRR9220222.asm1 (Gibbons-Lab/2021_microbiome_course_data), a genome-scale metabolic model of an organism or community that the file does not name. It holds 11 reactions and 9 genes.
The model file names no subsystems; reactions are grouped by the subsystem or pathway that their identifiers have in BiGG, VMH, KEGG or MetaCyc, so a group may be only a fragment of its pathway.

- DGDP + H+ + Phosphoenolpyruvate => DGTP + Pyruvate in the cytosol. DGTP:pyruvate 2-O-phosphotransferase, cytosol (EC 2.7.1.40), encoded by k141_129_162 or k141_258_20.
- Allantoin [extracellular space] + H+ [extracellular space] => Allantoin [cytosol] + H+ [cytosol]. Allantoin transport in via proton symport, encoded by k141_222_4.
- ATP + Reduced FMN => DATP + FMN C17H19N4O9P + H2O in the cytosol. ANTDR, encoded by k141_263_13.
- ATP + Deoxyguanosine => ADP + DGMP + H+ in the cytosol. Deoxyguanosine kinase (EC 2.7.1.113, 2.7.1.145, 2.7.1.74), encoded by k141_308_17.
- ATP + GTP + 6 H+ => AMP + PppGpp in the cytosol. GDPDPKE, encoded by k141_308_15.
- H2O + PppGpp => 8 H+ + Phosphate + Guanosine 3',5'-bis(diphosphate) in the cytosol. GDTPR, encoded by k141_142_45.
- H2O + PppGpp => GTP + 7 H+ + Diphosphate in the cytosol. PPGPPDPE, encoded by k141_308_15.
- Guanosine + H2O => Guanine + D-Ribose in the cytosol. Ribosylpyrimidine nucleosidase (EC 3.2.2.1, 3.2.2.8), encoded by k141_286_15.
- ATP + IDP <=> ADP + ITP in the cytosol. Nucleoside diphosphate kinase  ATPIDP (EC 2.7.4.6), encoded by k141_142_65.
- Reduced FMN + GTP => DGTP + FMN C17H19N4O9P + H2O in the cytosol. RNTR2_2, encoded by k141_263_13.
- DADP + H+ + Phosphoenolpyruvate => DATP + Pyruvate in the cytosol. DATP:pyruvate O2-phosphotransferase Purine metabolism EC:2.7.1.40, encoded by k141_258_20.

Genes: k141_129_162, k141_258_20, k141_222_4, k141_263_13, k141_308_17, k141_308_15, k141_142_45, k141_286_15, k141_142_65